Mada106 (Talon-Jost/SynCom): L-glutamate degradation V (via hydroxyglutarate)
Organism: an organism or community that the file does not name
34 reactions and 19 genes.

reaction | equation | compartment | EC | gene rule | PMID
L-Glutamate:NAD+ oxidoreductase (deaminating) | H2O + NAD + L-Glutamate ⇌ H+ + NH3 + NADH + 2-Oxoglutarate | cytosol | 1.4.1.3 | gnl_DSMZ_unitig_0_quiver_consensus_150228_151556 | -
(S)-alpha-hydroxyglutarate dehydrogenase | NAD + (S)-2-Hydroxyglutarate ⇌ H+ + NADH + 2-Oxoglutarate | cytosol | 1.1.1.399 | gnl_DSMZ_unitig_0_quiver_consensus_2471400_2472590 | -
rxn11732 | NAD + 2-Hydroxyglutarate ⇌ H+ + NADH + 2-Oxoglutarate | cytosol | 1.1.1.399 | gnl_DSMZ_unitig_0_quiver_consensus_2471400_2472590 | -
KETOGLUTREDUCT-RXN | NAD + (R)-2-Hydroxyglutarate ⇌ H+ + NADH + 2-Oxoglutarate | cytosol | 1.1.1.399 | gnl_DSMZ_unitig_0_quiver_consensus_2471400_2472590 | -
(S)-3-Hydroxybutanoyl-CoA:NAD+ oxidoreductase | NAD + (S)-3-Hydroxybutyryl-CoA ⇌ H+ + NADH + Acetoacetyl-CoA | cytosol | 1.1.1.35 | gnl_DSMZ_unitig_0_quiver_consensus_41105_43258 | -
Acetyl-CoA:acetyl-CoA C-acetyltransferase | 2 Acetyl-CoA ⇌ CoA + Acetoacetyl-CoA | cytosol | 2.3.1.16, 2.3.1.9 | gnl_DSMZ_unitig_0_quiver_consensus_106268_105099 or gnl_DSMZ_unitig_0_quiver_consensus_1413812_1412655 or gnl_DSMZ_unitig_0_quiver_consensus_1456255_1457439 or gnl_DSMZ_unitig_0_quiver_consensus_39862_41064 or gnl_DSMZ_unitig_0_quiver_consensus_507328_508515 | -
Acetoacetyl-CoA:acetate CoA-transferase | Acetate + Acetoacetyl-CoA ⇌ Acetyl-CoA + Acetoacetate | cytosol | 2.8.3.1, 2.8.3.8 | gnl_DSMZ_unitig_0_quiver_consensus_2292924_2293712 and gnl_DSMZ_unitig_0_quiver_consensus_2293747_2294373 | -
butanoyl-CoA:acetyl-CoA C-butanoyltransferase | Acetyl-CoA + Butyryl-CoA ⇌ CoA + 3-Oxohexanoyl-CoA | cytosol | 2.3.1.9, 2.3.1.16 | gnl_DSMZ_unitig_0_quiver_consensus_1456255_1457514 or gnl_DSMZ_unitig_0_quiver_consensus_2229361_2230407 | -
(S)-Hydroxyhexanoyl-CoA:NAD+ oxidoreductase | NAD + (S)-Hydroxyhexanoyl-CoA ⇌ H+ + NADH + 3-Oxohexanoyl-CoA | cytosol | 1.1.1.35 | gnl_DSMZ_unitig_0_quiver_consensus_41105_43258 | -
Butanoyl-CoA:acetate CoA-transferase | Acetate + Butyryl-CoA ⇌ Acetyl-CoA + Butyrate | cytosol | 2.8.3.1, 2.8.3.8 | gnl_DSMZ_unitig_0_quiver_consensus_2292924_2293712 and gnl_DSMZ_unitig_0_quiver_consensus_2293747_2294373 | -
3-hydroxy-5-oxohexanoyl-CoA:acetate CoA-transferase | H+ + Acetyl-CoA + 3-Hydroxy-5-oxohexanoate ⇌ Acetate + 3-Hydroxy-5-oxohexanoyl-CoA | cytosol | 2.8.3.1, 2.8.3.8 | gnl_DSMZ_unitig_0_quiver_consensus_2292924_2293712 and gnl_DSMZ_unitig_0_quiver_consensus_2293747_2294373 | -
Acyl-CoA:acetate CoA-transferase | Acetate + Acyl-CoA → H+ + Acetyl-CoA + Alkanate | cytosol | 2.8.3.1, 2.8.3.8 | gnl_DSMZ_unitig_0_quiver_consensus_2292924_2293712 and gnl_DSMZ_unitig_0_quiver_consensus_2293747_2294373 | -
Acetyl-CoA:hexanoate-CoA transferase | Acetyl-CoA + Hexanoate ⇌ Acetate + Hexanoyl-CoA | cytosol | 2.8.3.1, 2.8.3.8 | gnl_DSMZ_unitig_0_quiver_consensus_2292924_2293712 and gnl_DSMZ_unitig_0_quiver_consensus_2293747_2294373 | -
(S)-3-Hydroxybutanoyl-CoA hydro-lyase | (S)-3-Hydroxybutyryl-CoA ⇌ H2O + Crotonyl-CoA | cytosol | 4.2.1.55 | gnl_DSMZ_unitig_0_quiver_consensus_875199_875924 | -
(3R)-3-Hydroxybutanoyl-CoA hydro-lyase | (R)-3-Hydroxybutanoyl-CoA ⇌ H2O + Crotonyl-CoA | cytosol | 4.2.1.55 | gnl_DSMZ_unitig_0_quiver_consensus_875199_875924 | -
rxn03874 | H2O + H+ + Crotonyl-CoA ⇌ 3-Hydroxybutanoyl-CoA | cytosol | 4.2.1.55 | gnl_DSMZ_unitig_0_quiver_consensus_875199_875924 | -
Butyryl-CoA dehydrogenase (Etf complex) | 2 NADH + Crotonyl-CoA + 2 Oxidizedferredoxin → 2 NAD + Butyryl-CoA + 2 Reducedferredoxin | cytosol | 1.3.1.109 | gnl_DSMZ_unitig_0_quiver_consensus_2143555_2142407 or gnl_DSMZ_unitig_0_quiver_consensus_2304169_2303027 or gnl_DSMZ_unitig_0_quiver_consensus_2328967_2327798 or gnl_DSMZ_unitig_0_quiver_consensus_334719_333613 or gnl_DSMZ_unitig_0_quiver_consensus_44310_45413 or gnl_DSMZ_unitig_0_quiver_consensus_690165_691319 | -
(S)-3-Hydroxyhexadecanoyl-CoA:NAD+ oxidoreductase | NAD + (S)-3-Hydroxyhexadecanoyl-CoA ⇌ H+ + NADH + 3-Oxopalmitoyl-CoA | cytosol | 1.1.1.35 | gnl_DSMZ_unitig_0_quiver_consensus_41105_43258 | -
(S)-3-Hydroxydodecanoyl-CoA:NAD+ oxidoreductase | NAD + (S)-3-Hydroxydodecanoyl-CoA ⇌ H+ + NADH + 3-Oxododecanoyl-CoA | cytosol | 1.1.1.35 | gnl_DSMZ_unitig_0_quiver_consensus_41105_43258 | -
(S)-Hydroxydecanoyl-CoA:NAD+ oxidoreductase | NAD + (S)-Hydroxydecanoyl-CoA ⇌ H+ + NADH + 3-Oxodecanoyl-CoA | cytosol | 1.1.1.35 | gnl_DSMZ_unitig_0_quiver_consensus_41105_43258 | -
(S)-Hydroxyoctanoyl-CoA:NAD+ oxidoreductase | NAD + (S)-Hydroxyoctanoyl-CoA ⇌ H+ + NADH + 3-Oxooctanoyl-CoA | cytosol | 1.1.1.35 | gnl_DSMZ_unitig_0_quiver_consensus_41105_43258 | -
3alpha,7alpha,24-trihydroxy-5beta-cholestanoyl-CoA:NAD+ oxidoreductase | NAD + 3alpha,7alpha,24-Trihydroxy-5beta-cholestanoyl-CoA ⇌ H+ + NADH + 3alpha,7alpha-Dihydroxy-5beta-24-oxocholestanoyl-CoA | cytosol | 1.1.1.35 | gnl_DSMZ_unitig_0_quiver_consensus_41105_43258 | -
3alpha,7alpha,12alpha,24-tetrahydroxy-5beta-cholestanoyl-CoA:NAD+ oxidoreductase | NAD + 3alpha,7alpha,12alpha,24-Tetrahydroxy-5beta-cholestanoyl-CoA ⇌ H+ + NADH + 3alpha,7alpha,12alpha-Trihydroxy-5beta-24-oxocholestanoyl-CoA | cytosol | 1.1.1.35 | gnl_DSMZ_unitig_0_quiver_consensus_41105_43258 | -
3alpha,7alpha,12alpha,24-tetrahydroxy-5beta-cholestanoyl-CoA:NAD+ oxidoreductase | NAD + (24R,25R)-3alpha,7alpha,12alpha,24-Tetrahydroxy-5beta-cholestan-26- oyl-CoA ⇌ H+ + NADH + 3alpha,7alpha,12alpha-Trihydroxy-5beta-24-oxocholestanoyl-CoA | cytosol | 1.1.1.35 | gnl_DSMZ_unitig_0_quiver_consensus_41105_43258 | -
(3S)-3-Hydroxyacyl-CoA:NAD+ oxidoreductase | NAD + (Hydroxymethylphenyl)succinyl-CoA ⇌ H+ + NADH + Benzoylsuccinyl-CoA | cytosol | 1.1.1.35 | gnl_DSMZ_unitig_0_quiver_consensus_41105_43258 | -
(S)-3-hydroxyacyl-CoA:NAD+ oxidoreductase | H+ + NADH + 3-Oxoadipyl-CoA → NAD + (3S)-3-Hydroxyadipyl-CoA | cytosol | 1.1.1.35 | gnl_DSMZ_unitig_0_quiver_consensus_41105_43258 | -
(3S)-3-Hydroxyacyl-CoA:NAD+ oxidoreductase | NAD + (S)-3-Hydroxyacyl-CoA ⇌ H+ + NADH + 3-Oxoacyl-CoA | cytosol | 1.1.1.35 | gnl_DSMZ_unitig_0_quiver_consensus_41105_43258 | -
(S)-3-Hydroxytetradecanoyl-CoA:NAD+ oxidoreductase | H+ + NADH + 3-Oxotetradecanoyl-CoA → NAD + (S)-3-Hydroxytetradecanoyl-CoA | cytosol | 1.1.1.35 | gnl_DSMZ_unitig_0_quiver_consensus_41105_43258 | -
rxn07680 | NAD + 3-Hydroxy-OPC8-CoA ⇌ H+ + NADH + 3-Oxo-OPC8-CoA | cytosol | 1.1.1.35 | gnl_DSMZ_unitig_0_quiver_consensus_41105_43258 | -
rxn07684 | NAD + 3-Hydroxy-OPC6-CoA ⇌ H+ + NADH + 3-Oxo-OPC6-CoA | cytosol | 1.1.1.35 | gnl_DSMZ_unitig_0_quiver_consensus_41105_43258 | -
rxn07688 | NAD + 3-Hydroxy-OPC4-CoA ⇌ H+ + NADH + 3-Oxo-OPC4-CoA | cytosol | 1.1.1.35 | gnl_DSMZ_unitig_0_quiver_consensus_41105_43258 | -
3-hydroxy-5-methylhex-4-enoyl-CoA:NAD+ oxidoreductase | NAD + 3-Hydroxy-5-methylhex-4-enoyl-CoA ⇌ H+ + NADH + 5-Methyl-3-oxo-4-hexenoyl-CoA | cytosol | 1.1.1.35 | gnl_DSMZ_unitig_0_quiver_consensus_41105_43258 | -
3-hydroxyacyl-CoA dehydrogenase (3-oxooctadecanoyl-CoA) | NAD + (S)-3-Hydroxyoctadecanoyl-CoA → H+ + NADH + 3-Oxostearoyl-CoA | cytosol | 1.1.1.35 | gnl_DSMZ_unitig_0_quiver_consensus_41105_43258 | -
3-Hydroxy-2-methylpropanoate:NAD+ oxidoreductase | NAD + (2R)-3-hydroxy-2-methylpropanoate ⇌ H+ + NADH + (2S)-2-methyl-3-oxopropanoate | cytosol | 1.1.1.35 | gnl_DSMZ_unitig_0_quiver_consensus_41105_43258 | -